One subsystem of Model Exported from COBRA Toolbox (emilpaulitz/PCM), a genome-scale metabolic model of an organism or community that the file does not name: 5 reactions and 10 genes.

- 3 O2, oxygen + 5 H+, proton + 3 [Reduced NADPH---hemoprotein reductase] + Heme => 3 H2O, water + 3 [Oxidized NADPH---hemoprotein reductase] + Fe2+ + CO + Biliverdin in the chloroplast. protoheme,NADPH---hemoprotein reductase:oxygen oxidoreductase (alpha-methene-oxidizing, hydroxylating) (EC 1.14.14.18), encoded by At1g58300 or At1g69720 or At2g26670. Imported from aragem model, gpr from Uniprot
- 4 H+, proton + 2 Reduced ferredoxin + Biliverdin => 2 Oxidized ferredoxin + (3Z)-Phytochromobilin in the chloroplast. (3Z)-phytochromobilin:ferredoxin oxidoreductase (EC 1.3.7.4), encoded by At3g09150. Evidence and GPR from Uniprot or BRENDA
- 3 O2, oxygen + 8 H+, proton + 6 Reduced ferredoxin + Heme => 3 H2O, water + 6 Oxidized ferredoxin + Fe2+ + CO + Biliverdin in the chloroplast. protoheme,reduced ferredoxin:oxygen oxidoreductase (alpha-methene-oxidizing, hydroxylating) (EC 1.14.15.20), encoded by A0ABD1G529 or A0ABD1G539 or A0ABD1G567. Imported from aragem model, gpr from Uniprot
- O2, oxygen + 2 H+, proton + 2 Reduced ferredoxin + Pheophorbide a => 2 Oxidized ferredoxin + Red chlorophyll catabolite in the chloroplast. pheophorbide-a,ferredoxin:oxygen oxidoreductase (biladiene-forming) (EC 1.14.15.17), encoded by At3g44880. Imported from aragem model, gpr from Uniprot
- 2 S-Adenosylmethionine + Coproporphyrinogen_III => 2 CO2, carbon dioxide + 2 L-Methionine + Protoporphyrinogen_IX + 2 5'-Deoxyadenosine in the chloroplast. coproporphyrinogen-III:S-adenosyl-L-methionine oxidoreductase(decarboxylating) (EC 1.3.98.3), encoded by Potri.015G090400 or Potri.012G092900. Evidence and GPR from Uniprot or BRENDA

Genes: At1g58300, At1g69720, At2g26670, A0ABD1G529, A0ABD1G539, A0ABD1G567, At3g44880, At3g09150, Potri.015G090400, Potri.012G092900

Subsystem: Porphyrin metabolism